YL44 (AGStecher/OMM12-Resource): UDP-N-acetyl-D-glucosamine biosynthesis II
Organism: Akkermansia muciniphila
4 reactions and 1 gene.

1. D-glucose-6-phosphate aldose-ketose-isomerase, EC 5.3.1.9
   D-glucose-6-phosphate ⇌ D-fructose-6-phosphate  (cytosol)
   Genes: QQR34054_1

2. beta-D-Glucose 6-phosphate ketol-isomerase, EC 5.3.1.9
   beta-D-Glucose 6-phosphate ⇌ D-fructose-6-phosphate  (cytosol)
   Genes: QQR34054_1

3. alpha-D-Glucose 6-phosphate ketol-isomerase, EC 5.3.1.9
   D-glucose-6-phosphate ⇌ beta-D-Glucose 6-phosphate  (cytosol)
   Genes: QQR34054_1

4. alpha-D-Glucose 6-phosphate ketol-isomerase, EC 5.3.1.9
   6-O-phosphonato-alpha-D-glucopyranose ⇌ 6-O-phosphonato-beta-D-fructofuranose  (cytosol)
   Genes: QQR34054_1